SRR9222464.asm1 (Gibbons-Lab/2021_microbiome_course_data): Transport, Inner Membrane (part 1 of 2)
Organism: an organism or community that the file does not name
175 reactions and 103 genes.
The model file names no subsystems; reactions are grouped by the subsystem or pathway that their identifiers have in BiGG, VMH, KEGG or MetaCyc, so a group may be only a fragment of its pathway.

- 1,2-Diacyl-sn-glycerol (ditetradecanoyl, n-C14:0) [periplasm] -> 1,2-Diacyl-sn-glycerol (ditetradecanoyl, n-C14:0) [cytosol]. 1,2 diacylglycerol transport via flipping (periplasm to cytoplasm, n-C14:0), no gene assigned.
- 1,2-Diacyl-sn-glycerol (dihexadecanoyl, n-C16:0) [periplasm] -> 1,2-Diacyl-sn-glycerol (dihexadecanoyl, n-C16:0) [cytosol]. 1,2 diacylglycerol transport via flipping (periplasm to cytoplasm, n-C16:0), no gene assigned.
- 1,2-Diacyl-sn-glycerol (dioctadecanoyl, n-C18:0) [periplasm] -> 1,2-Diacyl-sn-glycerol (dioctadecanoyl, n-C18:0) [cytosol]. 1,2 diacylglycerol transport via flipping (periplasm to cytoplasm, n-C18:0), no gene assigned.
- 1,2-Diacyl-sn-glycerol (dioctadec-11-enoyl, n-C18:1) [periplasm] -> 1,2-Diacyl-sn-glycerol (dioctadec-11-enoyl, n-C18:1) [cytosol]. 1,2 diacylglycerol transport via flipping (periplasm to cytoplasm, n-C18:1), no gene assigned.
- 2,5-diketo-D-gluconate [periplasm] + H+ [periplasm] -> 2,5-diketo-D-gluconate [cytosol] + H+ [cytosol]. 2 5 diketo D gluconate transport via proton symport  reversible  periplasm, no gene assigned.
- 2-tetradec-7-enoyl-sn-glycerol 3-phosphate [periplasm] -> 2-tetradec-7-enoyl-sn-glycerol 3-phosphate [cytosol]. 2-Acyl-sn-glycero-3-phosphatidate (n-C14:1) transporter via facilitated diffusion (periplasm), no gene assigned.
- 2-hexadec-9-enoyl-sn-glycerol 3-phosphate [periplasm] -> 2-hexadec-9-enoyl-sn-glycerol 3-phosphate [cytosol]. 2-Acyl-sn-glycero-3-phosphatidate (n-C16:1) transporter via facilitated diffusion (periplasm), no gene assigned.
- 2-Acyl-sn-glycero-3-phosphoethanolamine (n-C12:0) [periplasm] -> 2-Acyl-sn-glycero-3-phosphoethanolamine (n-C12:0) [cytosol]. 2-Acyl-sn-glycero-3-phosphoethanolamine (n-C12:0) transporter via facilitated diffusion (periplasm), no gene assigned.
- 2-Acyl-sn-glycero-3-phosphoethanolamine (n-C14:0) [periplasm] -> 2-Acyl-sn-glycero-3-phosphoethanolamine (n-C14:0) [cytosol]. 2-Acyl-sn-glycero-3-phosphoethanolamine (n-C14:0) transporter via facilitated diffusion (periplasm), no gene assigned.
- 2-Acyl-sn-glycero-3-phosphoethanolamine (n-C14:1) [periplasm] -> 2-Acyl-sn-glycero-3-phosphoethanolamine (n-C14:1) [cytosol]. 2-Acyl-sn-glycero-3-phosphoethanolamine (n-C14:1) transporter via facilitated diffusion (periplasm), no gene assigned.
- 2-Acyl-sn-glycero-3-phosphoethanolamine (n-C16:1) [periplasm] -> 2-Acyl-sn-glycero-3-phosphoethanolamine (n-C16:1) [cytosol]. 2-Acyl-sn-glycero-3-phosphoethanolamine (n-C16:1) transporter via facilitated diffusion (periplasm), no gene assigned.
- 2-Acyl-sn-glycero-3-phosphoethanolamine (n-C18:1) [periplasm] -> 2-Acyl-sn-glycero-3-phosphoethanolamine (n-C18:1) [cytosol]. 2-Acyl-sn-glycero-3-phosphoethanolamine (n-C18:1) transporter via facilitated diffusion (periplasm), no gene assigned.
- 2-Acyl-sn-glycero-3-phosphoglycerol (n-C12:0) [periplasm] -> 2-Acyl-sn-glycero-3-phosphoglycerol (n-C12:0) [cytosol]. 2-Acyl-sn-glycero-3-phosphoglycerol (n-C12:0) transporter via facilitated diffusion (periplasm), no gene assigned.
- 2-Acyl-sn-glycero-3-phosphoglycerol (n-C14:0) [periplasm] -> 2-Acyl-sn-glycero-3-phosphoglycerol (n-C14:0) [cytosol]. 2-Acyl-sn-glycero-3-phosphoglycerol (n-C14:0) transporter via facilitated diffusion (periplasm), no gene assigned.
- 2-Acyl-sn-glycero-3-phosphoglycerol (n-C14:1) [periplasm] -> 2-Acyl-sn-glycero-3-phosphoglycerol (n-C14:1) [cytosol]. 2-Acyl-sn-glycero-3-phosphoglycerol (n-C14:1) transporter via facilitated diffusion (periplasm), no gene assigned.
- 2-Acyl-sn-glycero-3-phosphoglycerol (n-C16:0) [periplasm] -> 2-Acyl-sn-glycero-3-phosphoglycerol (n-C16:0) [cytosol]. 2-Acyl-sn-glycero-3-phosphoglycerol (n-C16:0) transporter via facilitated diffusion (periplasm), no gene assigned.
- 2-Acyl-sn-glycero-3-phosphoglycerol (n-C16:1) [periplasm] -> 2-Acyl-sn-glycero-3-phosphoglycerol (n-C16:1) [cytosol]. 2-Acyl-sn-glycero-3-phosphoglycerol (n-C16:1) transporter via facilitated diffusion (periplasm), no gene assigned.
- 2-Acyl-sn-glycero-3-phosphoglycerol (n-C18:0) [periplasm] -> 2-Acyl-sn-glycero-3-phosphoglycerol (n-C18:0) [cytosol]. 2-Acyl-sn-glycero-3-phosphoglycerol (n-C18:0) transporter via facilitated diffusion (periplasm), no gene assigned.
- 2-Acyl-sn-glycero-3-phosphoglycerol (n-C18:1) [periplasm] -> 2-Acyl-sn-glycero-3-phosphoglycerol (n-C18:1) [cytosol]. 2-Acyl-sn-glycero-3-phosphoglycerol (n-C18:1) transporter via facilitated diffusion (periplasm), no gene assigned.
- 3-Oxoadipate [periplasm] + H+ [periplasm] -> 3-Oxoadipate [cytosol] + H+ [cytosol]. 3OXOADPt LPAREN pp RPAREN, no gene assigned.
- 4 Oxopentanoate [periplasm] + Sodium [periplasm] -> 4 Oxopentanoate [cytosol] + Sodium [cytosol]. 4 Oxopentanoate transport via Na symport, no gene assigned.
- 5-Dehydro-D-gluconate [periplasm] + H+ [periplasm] -> 5-Dehydro-D-gluconate [cytosol] + H+ [cytosol]. 5-Dehydro-D-gluconate transport via proton symport, reversible (periplasm), encoded by k141_69_42.
- N-Acetyl-D-glucosamine [periplasm] + Phosphoenolpyruvate [cytosol] -> N-Acetyl-D-glucosamine 6-phosphate [cytosol] + Pyruvate [cytosol]. N-Acetyl-D-glucosamine transport via PEP:Pyr PTS  (periplasm), encoded by k141_155_12 or (k141_155_10 and k141_155_12) or (k141_155_12 and k141_155_43) or (k141_155_10 and k141_155_12 and k141_155_43).
- Adenine [periplasm] + H+ [periplasm] -> Adenine [cytosol] + H+ [cytosol]. Adenine transport via proton symport (reversible) (periplasm), encoded by k141_131_425 or k141_57_24.
- D-Alanyl-D-alanine [periplasm] + ATP [cytosol] + H2O [cytosol] -> ADP [cytosol] + D-Alanyl-D-alanine [cytosol] + H+ [cytosol] + Phosphate [cytosol]. D-alanyl-D-alanine (DalaDala) transport via ABC system (periplasm), encoded by k141_12_44 or (k141_12_43 and k141_12_44) or (k141_12_43 and k141_12_44 and k141_199_71) or (k141_12_42 and k141_12_44 and k141_12_45 and k141_199_72) or (k141_12_42 and k141_12_43 and k141_12_44 and k141_12_45 and k141_12_46) or (k141_12_42 and k141_12_44 and k141_12_45 and k141_12_46 and k141_199_72).
- L-Alanine [periplasm] + ATP [cytosol] + H2O [cytosol] -> ADP [cytosol] + L-Alanine [cytosol] + H+ [cytosol] + Phosphate [cytosol]. L-alanine transport via ABC system (periplasm), encoded by k141_151_49 and k141_151_50 and k141_151_51 and k141_151_52.
- L-Alanine [periplasm] + Sodium [periplasm] -> L-Alanine [cytosol] + Sodium [cytosol]. L-alanine transport in via sodium symport (periplasm), encoded by k141_125_67 or k141_155_76 or k141_84_5.
- Arbutin [periplasm] + Phosphoenolpyruvate [cytosol] -> Arbutin 6-phosphate [cytosol] + Pyruvate [cytosol]. Arbutin transport via PEP:Pyr PTS (periplasm), encoded by (k141_155_43 and k141_155_92) or (k141_155_43 and k141_168_62) or (k141_155_43 and k141_168_76).
- L-Arabinose [periplasm] + ATP [cytosol] + H2O [cytosol] -> ADP [cytosol] + L-Arabinose [cytosol] + H+ [cytosol] + Phosphate [cytosol]. L-arabinose transport via ABC system (periplasm) (EC 3.6.3.17), encoded by k141_57_20.
- L-Arginine [periplasm] + ATP [cytosol] + H2O [cytosol] -> ADP [cytosol] + L-Arginine [cytosol] + H+ [cytosol] + Phosphate [cytosol]. L-arginine transport via ABC system (periplasm) (EC 3.6.3.21), encoded by k141_131_165 or k141_84_39 or k141_84_50 or (k141_131_165 and k141_84_52) or (k141_46_4 and k141_84_39) or (k141_84_38 and k141_84_39) or (k141_84_39 and k141_84_50) or (k141_131_165 and k141_84_39 and k141_84_52) or (k141_84_38 and k141_84_39 and k141_84_52) or (k141_84_39 and k141_84_50 and k141_84_52) or (k141_84_39 and k141_84_51 and k141_84_52).
- L-Aspartate [periplasm] + ATP [cytosol] + H2O [cytosol] -> ADP [cytosol] + L-Aspartate [cytosol] + H+ [cytosol] + Phosphate [cytosol]. L-aspartate transport via ABC system (periplasm) (EC 3.6.3.21), encoded by k141_84_18 or k141_84_50 or (k141_46_42 and k141_84_51).
- ATP [cytosol] + H2O [cytosol] + Bicarbonate [periplasm] -> ADP [cytosol] + H+ [cytosol] + Bicarbonate [cytosol] + Phosphate [cytosol]. Bicarbonate transport via ABC system (periplasm), encoded by k141_125_7 and k141_181_45.
- ATP [cytosol] + Calcium [periplasm] + H2O [cytosol] -> ADP [cytosol] + Calcium [cytosol] + H+ [cytosol] + Phosphate [cytosol]. Calcium transport via ABC system (periplasm) (EC 3.6.3.8), encoded by k141_27_7 or k141_27_9.
- 1,5-Diaminopentane [cytosol] + H+ [periplasm] + L-Lysine [periplasm] -> 1,5-Diaminopentane [periplasm] + H+ [cytosol] + L-Lysine [cytosol]. Lysine/Cadaverine antiporter (periplasm), no gene assigned.
- Cellobiose [extracellular space] + Phosphoenolpyruvate [cytosol] -> 6-Phospho-beta-D-glucosyl-(1,4)-D-glucose [cytosol] + Pyruvate [cytosol]. Cellobiose transport via PEPPyr PTS, encoded by k141_155_43 or (k141_155_43 and k141_168_76) or (k141_155_43 and k141_40_11) or (k141_155_43 and k141_40_5) or (k141_155_43 and k141_40_11 and k141_40_5).
- ATP [cytosol] + Cys Gly [periplasm] + H2O [cytosol] -> ADP [cytosol] + Cys Gly [cytosol] + H+ [cytosol] + Phosphate [cytosol]. L-Cysteinylglycine (Cys-Gly) transport via ABC system (periplasm), encoded by (k141_12_42 and k141_12_44 and k141_12_45 and k141_199_72) or (k141_12_42 and k141_12_43 and k141_12_44 and k141_12_45 and k141_12_46) or (k141_12_42 and k141_12_44 and k141_12_45 and k141_12_46 and k141_199_72).
- N,N'-diacetylchitobiose [periplasm] + Phosphoenolpyruvate [cytosol] -> Diacetylchitobiose-6-phosphate [cytosol] + Pyruvate [cytosol]. Chitobiose transport via PEP:Pyr PTS (periplasm), encoded by k141_155_43 or (k141_155_43 and k141_40_11).
- Chloramphenicol [periplasm] -> Chloramphenicol [cytosol]. Chloramphenicol transport via diffusion  periplasm to cytosol, no gene assigned.
- CO2 [periplasm] <-> CO2 [cytosol]. CO2 transporter via diffusion (periplasm), spontaneous (no gene).
- ATP [cytosol] + L-Carnitine [periplasm] + H2O [cytosol] -> ADP [cytosol] + L-Carnitine [cytosol] + H+ [cytosol] + Phosphate [cytosol]. L-carnitine transport via ABC system (periplasm), encoded by k141_84_59 or (k141_12_153 and k141_151_36).
- ATP [cytosol] + Copper [periplasm] + H2O [cytosol] -> ADP [cytosol] + Copper [cytosol] + H+ [cytosol] + Phosphate [cytosol]. Copper transport via ABC system (periplasm) (EC 3.6.3.4), encoded by k141_125_7 or k141_131_319 or k141_56_15.
- D-Alanine [periplasm] + ATP [cytosol] + H2O [cytosol] -> ADP [cytosol] + D-Alanine [cytosol] + H+ [cytosol] + Phosphate [cytosol]. D-alanine transport via ABC peptide transporter, encoded by k141_151_49 and k141_151_50 and k141_151_51 and k141_151_52.
- Iron (Fe3+) [periplasm] + GTP [cytosol] + H2O [cytosol] -> Iron (Fe3+) [cytosol] + GDP [cytosol] + H+ [cytosol] + Phosphate [cytosol]. Iron (III) transport via ABC system (GTP) (periplasm), encoded by k141_25_8.
- ATP [cytosol] + Enterochelin [cytosol] + H2O [cytosol] -> ADP [cytosol] + Enterochelin [periplasm] + H+ [cytosol] + Phosphate [cytosol]. Enterochelin transport2 via ABC system periplasm, encoded by k141_62_5.
- Fructoselysine [periplasm] + H+ [periplasm] -> Fructoselysine [cytosol] + H+ [cytosol]. Fructoselysine transport via proton symport (periplasm), no gene assigned.
- D-Fructose [periplasm] + Phosphoenolpyruvate [cytosol] -> D-Fructose 6-phosphate [cytosol] + Pyruvate [cytosol]. Fructose transport via PEP:Pyr PTS (f6p generating) (periplasm), encoded by (k141_205_5 and k141_205_6) or (k141_155_43 and k141_205_5 and k141_205_6).
- D-Fructose [periplasm] + Phosphoenolpyruvate [cytosol] -> D-Fructose 1-phosphate [cytosol] + Pyruvate [cytosol]. D-fructose transport via PEP:Pyr PTS (periplasm), encoded by (k141_155_43 and k141_21_35) or (k141_199_8 and k141_21_35) or (k141_155_43 and k141_199_8 and k141_21_35).
- ATP [cytosol] + Sn-Glycero-3-phosphocholine [periplasm] + H2O [cytosol] -> ADP [cytosol] + Sn-Glycero-3-phosphocholine [cytosol] + H+ [cytosol] + Phosphate [cytosol]. Sn-glycerol-3-phosphocholine transport via ABC system (periplasm), encoded by (k141_132_25 and k141_151_9) or (k141_125_113 and k141_151_9 and k141_84_14).
- ATP [cytosol] + Sn-Glycero-3-phosphoethanolamine [periplasm] + H2O [cytosol] -> ADP [cytosol] + Sn-Glycero-3-phosphoethanolamine [cytosol] + H+ [cytosol] + Phosphate [cytosol]. Sn-glycerol-3-phosphoethanolamine transport via ABC system (periplasm), encoded by (k141_132_25 and k141_151_9) or (k141_125_113 and k141_151_9 and k141_84_14).
- ATP [cytosol] + Glycerophosphoglycerol [periplasm] + H2O [cytosol] -> ADP [cytosol] + Glycerophosphoglycerol [cytosol] + H+ [cytosol] + Phosphate [cytosol]. Sn-glycerol-3-phosphoglycerol transport via ABC system (periplasm), encoded by (k141_132_25 and k141_151_9) or (k141_125_113 and k141_151_9 and k141_84_14).
- ATP [cytosol] + Sn-Glycero-3-phospho-1-inositol [periplasm] + H2O [cytosol] -> ADP [cytosol] + Sn-Glycero-3-phospho-1-inositol [cytosol] + H+ [cytosol] + Phosphate [cytosol]. Sn-glycerol-3-phosphoethanolamine transport via ABC system (periplasm), encoded by (k141_132_25 and k141_151_9) or (k141_125_113 and k141_151_9 and k141_84_14).
- ATP [cytosol] + Glycerophosphoserine [periplasm] + H2O [cytosol] -> ADP [cytosol] + Glycerophosphoserine [cytosol] + H+ [cytosol] + Phosphate [cytosol]. Sn-glycerol-3-phosphoserine transport via ABC system (periplasm), encoded by (k141_132_25 and k141_151_9) or (k141_125_113 and k141_151_9 and k141_84_14).
- D-Galacturonate [periplasm] + H+ [periplasm] -> D-Galacturonate [cytosol] + H+ [cytosol]. D-galacturonate transport via proton symport, reversible (periplasm), encoded by k141_12_86 and k141_167_63.
- ATP [cytosol] + D-Galactose [periplasm] + H2O [cytosol] -> ADP [cytosol] + D-Galactose [cytosol] + H+ [cytosol] + Phosphate [cytosol]. D-galactose transport via ABC system (periplasm) (EC 3.6.3.17), encoded by k141_109_11 or k141_12_35 or k141_30_6 or (k141_30_52 and k141_57_19 and k141_57_21) or (k141_57_19 and k141_57_20 and k141_57_21).
- D-Gluconate [periplasm] + H+ [periplasm] -> D-Gluconate [cytosol] + H+ [cytosol]. D-gluconate transport via proton symport, reversible (periplasm), encoded by k141_69_42.
- D-Glucuronate [periplasm] + H+ [periplasm] -> D-Glucuronate [cytosol] + H+ [cytosol]. D-glucuronate transport via proton symport, reversible (periplasm), encoded by k141_12_86 and k141_167_63.
- ATP [cytosol] + D-Glucose [periplasm] + H2O [cytosol] -> ADP [cytosol] + D-Glucose [cytosol] + H+ [cytosol] + Phosphate [cytosol]. D-glucose transport via ABC system (periplasm) (EC 3.6.3.17), encoded by (k141_151_9 and k141_49_10) or (k141_30_52 and k141_57_19 and k141_57_21) or (k141_57_19 and k141_57_20 and k141_57_21).
- D-Glucose [periplasm] + Phosphoenolpyruvate [cytosol] -> D-Glucose 6-phosphate [cytosol] + Pyruvate [cytosol]. D-glucose transport via PEP:Pyr PTS (periplasm), encoded by k141_155_10 or (k141_155_10 and k141_155_12) or (k141_155_10 and k141_155_43) or (k141_205_5 and k141_205_6) or (k141_155_10 and k141_155_12 and k141_155_43) or (k141_155_10 and k141_155_43 and k141_5_33) or (k141_155_43 and k141_205_5 and k141_205_6).
- ATP [cytosol] + L-Glutamine [periplasm] + H2O [cytosol] -> ADP [cytosol] + L-Glutamine [cytosol] + H+ [cytosol] + Phosphate [cytosol]. L-glutamine transport via ABC system (periplasm) (EC 3.6.3.21), encoded by (k141_84_39 and k141_84_50) or (k141_84_38 and k141_84_51 and k141_84_52) or (k141_84_50 and k141_84_51 and k141_84_52).
- ATP [cytosol] + L-Glutamate [periplasm] + H2O [cytosol] -> ADP [cytosol] + L-Glutamate [cytosol] + H+ [cytosol] + Phosphate [cytosol]. L-glutamate transport via ABC system (periplasm) (EC 3.6.3.21), encoded by k141_84_18 or k141_84_50 or (k141_46_42 and k141_84_51).
- L-Glutamate [periplasm] + H+ [periplasm] -> L-Glutamate [cytosol] + H+ [cytosol]. L-glutamate transport via proton symport, reversible (periplasm), encoded by k141_125_103.
- L-Glutamate [periplasm] + Sodium [periplasm] -> L-Glutamate [cytosol] + Sodium [cytosol]. Na+/glutamate symport (periplasm), encoded by k141_125_103.
- ATP [cytosol] + Glycerol 3-phosphate [periplasm] + H2O [cytosol] -> ADP [cytosol] + Glycerol 3-phosphate [cytosol] + H+ [cytosol] + Phosphate [cytosol]. Sn-Glycerol 3-phosphate transport via ABC system (periplasm) (EC 3.6.3.20), encoded by (k141_132_25 and k141_151_9) or (k141_125_113 and k141_151_9 and k141_84_14).
- Glycerol [cytosol] <-> Glycerol [periplasm]. Glycerol transport via channel (periplasm), spontaneous (no gene).
- Glycine [periplasm] + Sodium [periplasm] -> Glycine [cytosol] + Sodium [cytosol]. Glycine transport in via sodium symport (periplasm), encoded by k141_125_67 or k141_155_76 or k141_84_5.
- Guanine [periplasm] + H+ [periplasm] -> Guanine [cytosol] + H+ [cytosol]. Guanine transport in via proton symport (periplasm), encoded by k141_131_425 or k141_57_24.
- Guanine [periplasm] <-> Guanine [cytosol]. Guanine transport via diffusion (periplasm), encoded by k141_131_425 or k141_57_24.
- H2O [periplasm] <-> H2O [cytosol]. H2O transport via diffusion (periplasm), spontaneous (no gene).
- 3 Hydroxy 4 acetylthiobutanoic acid [periplasm] <-> 3 Hydroxy 4 acetylthiobutanoic acid [cytosol]. S 3 Hydroxyacetylthio acid transport diffusion C40   periplasm, no gene assigned.
- Mercury charged 2 [periplasm] -> Mercury charged 2 [cytosol]. Mercury  Hg2  transport via diffusion  periplasm to cytoplasm, no gene assigned.
- ATP [cytosol] + H2O [cytosol] + L-Histidine [periplasm] -> ADP [cytosol] + H+ [cytosol] + L-Histidine [cytosol] + Phosphate [cytosol]. L-histidine transport via ABC system (periplasm) (EC 3.6.3.21), encoded by k141_84_50 or (k141_46_4 and k141_84_39) or (k141_84_38 and k141_84_39) or (k141_84_39 and k141_84_50) or (k141_151_49 and k141_151_50 and k141_151_51 and k141_151_52).
- H+ [periplasm] + Hypoxanthine [periplasm] -> H+ [cytosol] + Hypoxanthine [cytosol]. Hypoxanthine transport in via proton symport (periplasm), encoded by k141_57_24.
- Hypoxanthine [periplasm] <-> Hypoxanthine [cytosol]. Hypoxanthine transport (periplasm), encoded by k141_57_24.
- H+ [periplasm] + L-Idonate [periplasm] -> H+ [cytosol] + L-Idonate [cytosol]. L-idonate transport via proton symport, reversible (periplasm) (EC 3.6.3), encoded by k141_69_42.
- ATP [cytosol] + H2O [cytosol] + L-Isoleucine [periplasm] -> ADP [cytosol] + H+ [cytosol] + L-Isoleucine [cytosol] + Phosphate [cytosol]. L-isoleucine transport via ABC system (periplasm), encoded by k141_84_50 or (k141_151_50 and k141_151_51 and k141_151_52) or (k141_151_49 and k141_151_50 and k141_151_51 and k141_151_52).
- H+ [periplasm] + L-Isoleucine [periplasm] -> H+ [cytosol] + L-Isoleucine [cytosol]. L-isoleucine reversible transport via proton symport (periplasm), encoded by k141_84_16.
- H+ [periplasm] + Indole [periplasm] -> H+ [cytosol] + Indole [cytosol]. Indole transport via proton symport, irreversible (periplasm), encoded by k141_25_11.
- ATP [cytosol] + H2O [cytosol] + L-Leucine [periplasm] -> ADP [cytosol] + H+ [cytosol] + L-Leucine [cytosol] + Phosphate [cytosol]. L-leucine transport via ABC system (periplasm), encoded by k141_84_50 or (k141_151_50 and k141_151_51 and k141_151_52) or (k141_151_49 and k141_151_50 and k141_151_51 and k141_151_52).
- H+ [periplasm] + L-Leucine [periplasm] -> H+ [cytosol] + L-Leucine [cytosol]. L-leucine reversible transport via proton symport (periplasm), encoded by k141_84_16.
- ATP [cytosol] + H2O [cytosol] + L-Lysine [periplasm] -> ADP [cytosol] + H+ [cytosol] + L-Lysine [cytosol] + Phosphate [cytosol]. L-lysine transport via ABC system (periplasm) (EC 3.6.3.21), encoded by k141_84_39 or (k141_46_4 and k141_84_39) or (k141_84_38 and k141_84_39) or (k141_84_39 and k141_84_50) or (k141_177_10 and k141_84_39 and k141_84_52) or (k141_84_37 and k141_84_39 and k141_84_50) or (k141_84_38 and k141_84_39 and k141_84_52) or (k141_84_39 and k141_84_50 and k141_84_52).
- ATP [cytosol] + H2O [cytosol] + Maltohexaose [periplasm] -> ADP [cytosol] + H+ [cytosol] + Maltohexaose [cytosol] + Phosphate [cytosol]. Maltohexaose transport via ABC system (periplasm), encoded by k141_151_9 or (k141_12_152 and k141_151_9).
- ATP [cytosol] + H2O [cytosol] + Maltose [periplasm] -> ADP [cytosol] + H+ [cytosol] + Maltose [cytosol] + Phosphate [cytosol]. Maltose transport via ABC system (periplasm) (EC 3.6.3.19), encoded by k141_151_9 or (k141_12_152 and k141_151_9).
- Maltose [periplasm] + Phosphoenolpyruvate [cytosol] -> Maltose 6'-phosphate [cytosol] + Pyruvate [cytosol]. Maltose transport via PEP:Pyr PTS (periplasm), encoded by k141_155_10 or (k141_155_10 and k141_155_43) or (k141_155_10 and k141_155_43 and k141_5_33).
- 2(alpha-D-Mannosyl)-D-glycerate [periplasm] + Phosphoenolpyruvate [cytosol] -> 2(alpha-D-Mannosyl-6-phosphate)-D-glycerate [cytosol] + Pyruvate [cytosol]. 2-O-alpha-mannosyl-D-glycerate transport via PEP:Pyr PTS (periplasm), encoded by k141_155_43 and k141_21_35.
- D-Mannose [periplasm] + Phosphoenolpyruvate [cytosol] -> D-Mannose 6-phosphate [cytosol] + Pyruvate [cytosol]. D-mannose transport via PEP:Pyr PTS (periplasm), encoded by (k141_205_5 and k141_205_6) or (k141_155_43 and k141_205_5 and k141_205_6).
- H+ [periplasm] + Melibiose [periplasm] -> H+ [cytosol] + Melibiose [cytosol]. Melibiose transport in via symport (periplasm), encoded by k141_125_76 or k141_12_144.
- Methanol [periplasm] <-> Methanol [cytosol]. Methanol reversible transport via diffusion (periplasm), spontaneous (no gene).
- ATP [cytosol] + H2O [cytosol] + D-Methionine [periplasm] -> ADP [cytosol] + H+ [cytosol] + D-Methionine [cytosol] + Phosphate [cytosol]. D-methionine transport via ABC system (periplasm), encoded by (k141_84_58 and k141_84_59) or (k141_84_57 and k141_84_58 and k141_84_59).